One subsystem of metaCycRxns (SysBioChalmers/RAVEN), a genome-scale metabolic model of an organism or community that the file does not name: 5 reactions.

reaction | equation | compartment | EC | gene rule | PMID
chlorophyllide-a:NADP+ oxidoreductase | Divinyl chlorophyllide a + NADPH + H+ -> Chlorophyllide + NADP | several | 1.3.1.75 | - | -
RXN-7663 | Chlorophyllide + Geranylgeranyl diphosphate + H+ -> GG-chl a + PPi | several | 2.5.1.62 | - | -
RXN-7664 | GG-chl a + NADPH + H+ -> dihydroGG-chl a + NADP | several | - | - | -
RXN-7665 | dihydroGG-chl a + NADPH + H+ -> tetrahydroGG-chl a + NADP | several | - | - | -
RXN-7666 | tetrahydroGG-chl a + NADPH + H+ -> Chlorophyll a + NADP | several | - | - | -

Subsystem: chlorophyll a biosynthesis II